Glycerophospholipid metabolism in an organism or community that the file does not name
Subsystem of ModelinRefCondition_sl2a6o_c (bgoli/cbmpy-dev), a genome-scale metabolic model of an organism or community that the file does not name. It holds 24 reactions.
The model file names no subsystems; reactions are grouped by the subsystem or pathway that their identifiers have in BiGG, VMH, KEGG or MetaCyc, so a group may be only a fragment of its pathway.

1. glycerol-3-phosphate acyltransferase (C16_1), EC 2.3.1.15
   cis-hexadec-9-enoyl-[acyl-carrier protein] (n-C16_1) + Glycerol 3-phosphate → acyl carrier protein + 1-hexadec-9-enoyl-sn-glycerol 3-phosphate  (cytosol)

2. 1-hexadec-7-enoyl-sn-glycerol 3-phosphate O-acyltransferase (n-C16_1), EC 2.3.1.51
   cis-hexadec-9-enoyl-[acyl-carrier protein] (n-C16_1) + 1-hexadec-9-enoyl-sn-glycerol 3-phosphate → acyl carrier protein + 1,2-dihexadec-9-enoyl-sn-glycerol 3-phosphate  (cytosol)

3. Phosphatidate phosphatase (n-C16_1)
   H2O + 1,2-dihexadec-9-enoyl-sn-glycerol 3-phosphate → Phosphate + 1,2-Diacyl-sn-glycerol (dihexadec-9-enoyl, n-C16_1)  (cytosol)

4. CDP-diacylglycerol synthetase (n-C16_1), EC 2.7.7.41
   H+ + 1,2-dihexadec-9-enoyl-sn-glycerol 3-phosphate + CTP → Diphosphate + CDP-1,2-dihexadec-9-enoylglycerol  (cytosol)

5. Phosphatidylglycerol synthase (n-C16_1), EC 2.7.8.5
   CDP-1,2-dihexadec-9-enoylglycerol + Glycerol 3-phosphate → H+ + CMP + Phosphatidylglycerophosphate (dihexadec-9-enoyl, n-C16_1)  (cytosol)

6. phosphatidylglycerol phosphate phosphatase (n-C16_1), EC 3.1.3.27
   H2O + Phosphatidylglycerophosphate (dihexadec-9-enoyl, n-C16_1) → Phosphate + Phosphatidylglycerol (dihexadec-9-enoyl, n-C16_1)  (cytosol)

7. glycerol-3-phosphate acyltransferase (C16_0), EC 2.3.1.15
   Palmitoyl-ACP (n-C16_0ACP) + Glycerol 3-phosphate → acyl carrier protein + 1-hexadecanoyl-sn-glycerol 3-phosphate  (cytosol)

8. 1-hexadecanoyl-sn-glycerol 3-phosphate O-acyltransferase (n-C16_0), EC 2.3.1.51
   Palmitoyl-ACP (n-C16_0ACP) + 1-hexadecanoyl-sn-glycerol 3-phosphate → acyl carrier protein + 1,2-dihexadecanoyl-sn-glycerol 3-phosphate  (cytosol)

9. CDP-diacylglycerol synthetase (n-C16_0), EC 2.7.7.41
   H+ + 1,2-dihexadecanoyl-sn-glycerol 3-phosphate + CTP → Diphosphate + CDP-1,2-dihexadecanoylglycerol  (cytosol)

10. Phosphatidylglycerol synthase (n-C16_0), EC 2.7.8.5
   CDP-1,2-dihexadecanoylglycerol + Glycerol 3-phosphate → H+ + CMP + Phosphatidylglycerophosphate (dihexadecanoyl, n-C16_0)  (cytosol)

11. phosphatidylglycerol phosphate phosphatase (n-C16_0), EC 3.1.3.27
   H2O + Phosphatidylglycerophosphate (dihexadecanoyl, n-C16_0) → Phosphate + Phosphatidylglycerol (dihexadecanoyl, n-C16_0)  (cytosol)

12. Phosphatidate phosphatase (n-C16_0), EC 3.1.3.4
   H2O + 1,2-dihexadecanoyl-sn-glycerol 3-phosphate → Phosphate + 1,2-Diacyl-sn-glycerol (dihexadecanoyl, n-C16_0)  (cytosol)

13. glycerol-3-phosphate acyltransferase (C18_1), EC 2.3.1.15
   cis-octadec-11-enoyl-[acyl-carrier protein] (n-C18_1) + Glycerol 3-phosphate → acyl carrier protein + 1-octadec-11-enoyl-sn-glycerol 3-phosphate  (cytosol)

14. 1-octadec-7-enoyl-sn-glycerol 3-phosphate O-acyltransferase (n-C18_1), EC 2.3.1.51
   1-octadec-11-enoyl-sn-glycerol 3-phosphate + cis-octadec-11-enoyl-[acyl-carrier protein] (n-C18_1) → acyl carrier protein + 1,2-dioctadec-11-enoyl-sn-glycerol 3-phosphate  (cytosol)

15. CDP-diacylglycerol synthetase (n-C18_1), EC 2.7.7.41
   H+ + 1,2-dioctadec-11-enoyl-sn-glycerol 3-phosphate + CTP → Diphosphate + CDP-1,2-dioctadec-11-enoylglycerol  (cytosol)

16. Phosphatidylglycerol synthase (n-C18_1), EC 2.7.8.5
   CDP-1,2-dioctadec-11-enoylglycerol + Glycerol 3-phosphate → H+ + CMP + Phosphatidylglycerophosphate (dioctadec-11-enoyl, n-C18_1)  (cytosol)

17. phosphatidylglycerol phosphate phosphatase (n-C18_1), EC 3.1.3.27
   H2O + Phosphatidylglycerophosphate (dioctadec-11-enoyl, n-C18_1) → Phosphate + Phosphatidylglycerol (dioctadec-enoyl, n-C18_1)  (cytosol)

18. Phosphatidate phosphatase (n-C18_1)
   H2O + 1,2-dioctadec-11-enoyl-sn-glycerol 3-phosphate → Phosphate + 1,2-Diacyl-sn-glycerol (dioctadec-11-enoyl, n-C18_1)  (cytosol)

19. glycerol-3-phosphate acyltransferase (C18_0), EC 2.3.1.15
   Octadecanoyl-ACP (n-C18_0ACP) + Glycerol 3-phosphate → acyl carrier protein + 1-octadecanoyl-sn-glycerol 3-phosphate  (cytosol)

20. 1-octadecanoyl-sn-glycerol 3-phosphate O-acyltransferase (n-C18_0), EC 2.3.1.51
   1-octadecanoyl-sn-glycerol 3-phosphate + Octadecanoyl-ACP (n-C18_0ACP) → acyl carrier protein + 1,2-dioctadecanoyl-sn-glycerol 3-phosphate  (cytosol)

21. Phosphatidate phosphatase (n-C18_0)
   H2O + 1,2-dioctadecanoyl-sn-glycerol 3-phosphate → Phosphate + 1,2-Diacyl-sn-glycerol (dioctadecanoyl, n-C18_0)  (cytosol)

22. CDP-diacylglycerol synthetase (n-C18_0), EC 2.7.7.41
   H+ + 1,2-dioctadecanoyl-sn-glycerol 3-phosphate + CTP → Diphosphate + CDP-1,2-dioctadecanoylglycerol  (cytosol)

23. Phosphatidylglycerol synthase (n-C18_0), EC 2.7.8.5
   CDP-1,2-dioctadecanoylglycerol + Glycerol 3-phosphate → H+ + CMP + Phosphatidylglycerophosphate (dioctadecanoyl, n-C18_0)  (cytosol)

24. phosphatidylglycerol phosphate phosphatase (n-C18_0), EC 3.1.3.27
   H2O + Phosphatidylglycerophosphate (dioctadecanoyl, n-C18_0) → Phosphate + Phosphatidylglycerol (dioctadecanoyl, n-C18_0)  (cytosol)